Heme synthesis in Staphylococcus aureus KLT6
Subsystem of AGORA2 Staphylococcus aureus KLT6, a genome-scale metabolic model of Staphylococcus aureus KLT6, version 2.01. It holds 10 reactions and 10 genes.

- L-Glutamate 1-semialdehyde <-> 5-Amino-4-oxopentanoate in the cytosol. glutamate-1-semialdehyde aminotransferase (EC 5.4.3.8), encoded by H059_RS1000000218425 or H059_RS1000000217385.
- 2 5-Amino-4-oxopentanoate -> 2 H2O + H+ + Porphobilinogen in the cytosol. Porphobilinogen Synthase (EC 4.2.1.24), encoded by H059_RS1000000217390.
- H2O + 4 Porphobilinogen -> Hydroxymethylbilane + 4 Ammonium in the cytosol. Hydroxymethylbilane Synthase (EC 2.5.1.61, 4.3.1.8), encoded by H059_RS1000000217400.
- Hydroxymethylbilane -> H2O + Uroporphyrinogen III in the cytosol. Uroporphyrinogen-Iii Synthase (EC 4.2.1.75), encoded by H059_RS1000000217395.
- 4 H+ + Uroporphyrinogen III -> 4 CO2 + Coproporphyrinogen III in the cytosol. Uroporphyrinogen Decarboxylase (Uroporphyrinogen Iii) (EC 4.1.1.37), encoded by H059_RS1000000218235.
- Coproporphyrinogen III + 2 H+ + O2 -> 2 CO2 + 2 H2O + Protoporphyrinogen IX in the cytosol. Coproporphyrinogen Oxidase (O2 Required) (EC 1.3.3.3), encoded by H059_RS1000000217000.
- 3 O2 + 2 Protoporphyrinogen IX -> 6 H2O + 2 Protoporphyrin in the cytosol. protoporphyrin hydrolase (EC 1.3.3.4), encoded by H059_RS1000000218225.
- Fe2+ + Protoporphyrin -> 2 H+ + Protoheme in the cytosol. Ferrochelatase, Cytosol, encoded by H059_RS1000000218230.
- Farnesyl diphosphate + H2O + Protoheme -> Heme O + Diphosphate in the cytosol. Heme O synthase (EC 2.5.1.-), encoded by H059_RS1000000214585.
- UroporphyrinogenI + 4 H+ -> 4 CO2 + Coproporphyrinogen I in the cytosol. uroporphyrinogen decarboxylase (uroporphyrinogen I) (EC 4.1.1.37), encoded by H059_RS1000000218235.